EMBL GEMs Streptomyces gilvigriseus MUSC 26: Alanine and Aspartate Metabolism
Organism: Streptomyces gilvigriseus MUSC 26
5 reactions and 7 genes.
The model file names no subsystems; reactions are grouped by the subsystem or pathway that their identifiers have in BiGG, VMH, KEGG or MetaCyc, so a group may be only a fragment of its pathway.

reaction | equation | compartment | EC | gene rule | PMID
ALAR: Alanine racemase | L-Alanine <=> D-Alanine | cytosol | 5.1.1.1 | WP_071654841.1 | -
ALATA_L: L-alanine transaminase | 2-Oxoglutarate + L-Alanine <=> L-Glutamate + Pyruvate | cytosol | 2.6.1.2 | WP_079170551.1 | -
ASPTA: Aspartate transaminase | 2-Oxoglutarate + L-Aspartate <=> L-Glutamate + Oxaloacetate | cytosol | 2.6.1.1 | WP_071654763.1 or WP_071655061.1 or WP_071655381.1 or WP_071656696.1 | -
ASPTA6: E L-alanine-alpha-keto acid aminotransferase | L-Alanine + Oxaloacetate <=> L-Aspartate + Pyruvate | cytosol | 2.6.1.12 | WP_071655061.1 | -
ASPO1: L-aspartate oxidase | L-Aspartate + H2O + O2 => Hydrogen peroxide + Ammonium + Oxaloacetate | cytosol | 1.4.3.2 | WP_071656742.1 | -